Nucleotide metabolism - Pseudomonas stagnisoli
KEGG pathway pstp01232
Organism: Pseudomonas stagnisoli (Prokaryotes > Bacteria > other Gammaproteobacteria > Pseudomonas)
Genes are placed on KEGG's reference pathway by orthology. The organism may not use every step.
Only part of this genome's gene assignments is listed here.
Class: Pathway map

[Reactions]
* dUTP => dUMP. dUTP + H2O <=> dUMP + Diphosphate (R02100, EC 3.6.1.23). Catalysed by dUTP diphosphatase: dut (ACOAPY_01700).
* dTMP => dTDP. ATP + dTMP <=> ADP + dTDP (R02094, EC 2.7.4.9). Catalysed by dTMP kinase: tmk (ACOAPY_13480).
* IMP => Inosine. IMP + H2O <=> Inosine + Orthophosphate (R01126, EC 3.1.3.5, 3.1.3.-). Catalysed by 5'/3'-nucleotidase: surE (ACOAPY_06055); GMP/IMP 5'-nucleotidase: yrfG (ACOAPY_02595).
* AMP => Adenosine. AMP + H2O <=> Adenosine + Orthophosphate (R00183, EC 3.1.3.5). Catalysed by 5'/3'-nucleotidase: surE.
* N6-(1,2-Dicarboxyethyl)-AMP => AMP. N6-(1,2-Dicarboxyethyl)-AMP <=> Fumarate + AMP (R01083, EC 4.3.2.2). Catalysed by adenylosuccinate lyase: purB (ACOAPY_12685).
* Xanthosine 5'-phosphate => GMP. ATP + Xanthosine 5'-phosphate + Ammonia <=> AMP + Diphosphate + GMP (R01230, EC 6.3.5.2). Catalysed by GMP synthase (glutamine-hydrolysing): guaA (ACOAPY_05480).
* Xanthosine 5'-phosphate => GMP. ATP + Xanthosine 5'-phosphate + L-Glutamine + H2O <=> AMP + Diphosphate + GMP + L-Glutamate (R01231, EC 6.3.5.2). Catalysed by GMP synthase (glutamine-hydrolysing): guaA.
* GMP => Guanosine. GMP + H2O <=> Guanosine + Orthophosphate (R01227, EC 3.1.3.5, 3.1.3.-). Catalysed by 5'/3'-nucleotidase: surE; GMP/IMP 5'-nucleotidase: yrfG.
* Adenine <=> AMP. AMP + Diphosphate <=> Adenine + 5-Phospho-alpha-D-ribose 1-diphosphate (R00190, EC 2.4.2.7). Catalysed by adenine phosphoribosyltransferase: ACOAPY_11995.
* dGMP => Deoxyguanosine. dGMP + H2O <=> Deoxyguanosine + Orthophosphate (R01968, EC 3.1.3.5). Catalysed by 5'/3'-nucleotidase: surE.
* UMP => Uridine. UMP + H2O <=> Uridine + Orthophosphate (R00963, EC 3.1.3.5). Catalysed by 5'/3'-nucleotidase: surE.
* CMP => Cytidine. CMP + H2O <=> Cytidine + Orthophosphate (R00511, EC 3.1.3.5). Catalysed by 5'/3'-nucleotidase: surE.
* dUMP => dUDP. ATP + dUMP <=> ADP + dUDP (R02098, EC 2.7.4.9). Catalysed by dTMP kinase: tmk.
* dUMP => Deoxyuridine. dUMP + H2O <=> Deoxyuridine + Orthophosphate (R02102, EC 3.1.3.5). Catalysed by 5'/3'-nucleotidase: surE.
* dCMP => Deoxycytidine. dCMP + H2O <=> Deoxycytidine + Orthophosphate (R01664, EC 3.1.3.5). Catalysed by 5'/3'-nucleotidase: surE.
* dCTP => dUTP. dCTP + H2O <=> dUTP + Ammonia (R02325, EC 3.5.4.13). Catalysed by dCTP deaminase: dcd (ACOAPY_13020).
* dTMP => Thymidine. dTMP + H2O <=> Thymidine + Orthophosphate (R01569, EC 3.1.3.5). Catalysed by 5'/3'-nucleotidase: surE.
* dTTP => dTMP. dTTP + H2O <=> dTMP + Diphosphate (R11323, EC 3.6.1.9). Catalysed by nucleoside triphosphate diphosphatase: mazG (ACOAPY_06745).
* Xanthosine 5'-phosphate => Xanthosine. Xanthosine 5'-phosphate + H2O <=> Xanthosine + Orthophosphate (R02719, EC 3.1.3.5). Catalysed by 5'/3'-nucleotidase: surE.
* ATP => AMP. ATP + H2O <=> AMP + Diphosphate (R00087, EC 3.6.1.9). Catalysed by nucleoside triphosphate diphosphatase: mazG.
* GTP => GMP. GTP + H2O <=> GMP + Diphosphate (R00426, EC 3.6.1.9). Catalysed by nucleoside triphosphate diphosphatase: mazG.
* UTP => UMP. UTP + H2O <=> UMP + Diphosphate (R00662, EC 3.6.1.9). Catalysed by nucleoside triphosphate diphosphatase: mazG.
* CTP => CMP. CTP + H2O <=> CMP + Diphosphate (R00515, EC 3.6.1.9). Catalysed by nucleoside triphosphate diphosphatase: mazG.
* 2'-Deoxyinosine 5'-phosphate => Deoxyinosine. 2'-Deoxyinosine 5'-phosphate + H2O <=> Deoxyinosine + Orthophosphate (R12958, EC 3.1.3.5). Catalysed by 5'/3'-nucleotidase: surE.
* dAMP => Deoxyadenosine. dAMP + H2O <=> Deoxyadenosine + Orthophosphate (R02088, EC 3.1.3.5). Catalysed by 5'/3'-nucleotidase: surE.

[Modules complete in this genome]
* Adenine ribonucleotide biosynthesis, IMP => ADP,ATP (M00049)
